Pyrimidine metabolism in Phocaeicola sartorii
Subsystem of 671267.0 (lanl/friendlyNets), a genome-scale metabolic model of Phocaeicola sartorii. It holds 57 reactions and 32 genes.
The model file names no subsystems; reactions are grouped by the subsystem or pathway that their identifiers have in BiGG, VMH, KEGG or MetaCyc, so a group may be only a fragment of its pathway.

- ATP + CMP + H+ ⇌ ADP + CDP in the cytosol. ATP:CMP phosphotransferase (EC 2.7.4.14, 2.7.4.25), encoded by EOS11668.1 or EOS11722.1.
- ATP + CDP ⇌ ADP + CTP in the cytosol. ATP:CDP phosphotransferase (EC 2.7.4.6), encoded by EOS15047.1.
- trdrd + CTP → trdox + H2O + dCTP in the cytosol. 2'-Deoxyuridine 5'-triphosphate:oxydized-thioredoxin 2'-oxidoreductase (EC 1.17.4.2), encoded by EOS08778.1.
- dCDP + ATP ⇌ dCTP + ADP in the cytosol. ATP:dCDP phosphotransferase (EC 2.7.4.6), encoded by EOS15047.1.
- Cytidine + dCTP ⇌ CMP + H+ + dCDP in the cytosol. dCTP:cytidine 5'-phosphotransferase (EC 2.7.1.48), encoded by EOS13748.1 or EOS14743.1.
- dCMP + ATP + H+ ⇌ ADP + dCDP in the cytosol. ATP:dCMP phosphotransferase (EC 2.7.4.14, 2.7.4.25), encoded by EOS11668.1 or EOS11722.1.
- Uridine + dCTP ⇌ H+ + UMP + dCDP in the cytosol. dCTP:uridine 5'-phosphotransferase (EC 2.7.1.48), encoded by EOS13748.1 or EOS14743.1.
- dATP + Uridine ⇌ dADP + H+ + UMP in the cytosol. dATP:uridine 5'-phosphotransferase (EC 2.7.1.48), encoded by EOS13748.1 or EOS14743.1.
- H2O + UMP → Phosphate + Uridine in the cytosol. Uridine 5'-monophosphate phosphohydrolase (EC 3.1.3.5), encoded by EOS14239.1 or EOS14238.1 or EOS12759.1 or EOS09348.1.
- Uridine + TTP → H+ + UMP + dTDP in the cytosol. dTTP:uridine 5'-phosphotransferase (EC 2.7.1.48), encoded by EOS13748.1 or EOS14743.1.
- dGTP + Uridine ⇌ H+ + UMP + dGDP in the cytosol. dGTP:uridine 5'-phosphotransferase (EC 2.7.1.48), encoded by EOS13748.1 or EOS14743.1.
- ATP + H+ + UMP ⇌ ADP + UDP in the cytosol. ATP:UMP phosphotransferase (EC 2.7.4.14, 2.7.4.22, 2.7.4.4), encoded by EOS09391.1.
- Uridine + dUTP ⇌ H+ + UMP + dUDP in the cytosol. dUTP:uridine 5'-phosphotransferase (EC 2.7.1.48), encoded by EOS13748.1 or EOS14743.1.
- ITP + Uridine ⇌ H+ + IDP + UMP in the cytosol. ITP:uridine 5'-phosphotransferase (EC 2.7.1.48), encoded by EOS13748.1.
- ITP + Cytidine ⇌ IDP + CMP + H+ in the cytosol. ITP:cytidine 5'-phosphotransferase (EC 2.7.1.48), encoded by EOS13748.1.
- dUTP + Cytidine ⇌ dUDP + CMP + H+ in the cytosol. dUTP:cytidine 5'-phosphotransferase (EC 2.7.1.48), encoded by EOS13748.1 or EOS14743.1.
- ATP + dUDP ⇌ ADP + dUTP in the cytosol. ATP:dUDP phosphotransferase (EC 2.7.4.6), encoded by EOS15047.1.
- H2O + dUTP → PPi + 2 H+ + dUMP in the cytosol. dUTP nucleotidohydrolase (EC 3.6.1.19, 3.6.1.23), encoded by EOS14720.1.
- H2O + dUMP → Phosphate + Deoxyuridine in the cytosol. 2'-Deoxyuridine 5'-monophosphate phosphohydrolase (EC 3.1.3.5), encoded by EOS09348.1 or EOS14239.1 or EOS14238.1 or EOS12759.1 or EOS09348.1.
- Deoxyuridine + ATP → ADP + H+ + dUMP in the cytosol. ATP:deoxyuridine 5'-phosphotransferase (EC 2.7.1.21), encoded by EOS07361.1.
- 5-10-Methylenetetrahydrofolate + dUMP → dTMP + Dihydrofolate in the cytosol. 5,10-Methylenetetrahydrofolate:dUMP C-methyltransferase (EC 2.1.1.45), encoded by EOS11734.1.
- dTMP + H2O → Thymidine + Phosphate in the cytosol. Thymidylate 5'-phosphohydrolase (EC 3.1.3.35, 3.1.3.5), encoded by EOS14239.1 or EOS14238.1 or EOS12759.1 or EOS09348.1.
- ATP + Thymidine → ADP + H+ + dTMP in the cytosol. ATP:thymidine 5'-phosphotransferase (EC 2.7.1.21), encoded by EOS07361.1.
- ATP + H+ + dTMP → ADP + dTDP in the cytosol. ATP:dTMP phosphotransferase (EC 2.7.4.12, 2.7.4.13, 2.7.4.9), no gene assigned.
- ATP + dTDP ⇌ ADP + TTP in the cytosol. ATP:dTDP phosphotransferase (EC 2.7.4.6), encoded by EOS15047.1.
- TTP + Cytidine → CMP + H+ + dTDP in the cytosol. dTTP:cytidine 5'-phosphotransferase (EC 2.7.1.48), encoded by EOS13748.1 or EOS14743.1.
- Phosphate + Deoxyuridine ⇌ Uracil + deoxyribose-1-phosphate in the cytosol. deoxyuridine:orthophosphate 2-deoxy-D-ribosyltransferase (EC 2.4.2.1, 2.4.2.23, 2.4.2.3), encoded by EOS12287.1 or EOS11425.1.
- Uracil + PRPP → PPi + H+ + UMP in the cytosol. UMP:diphosphate phospho-alpha-D-ribosyltransferase (EC 2.4.2.9), encoded by EOS16697.1.
- dGTP + Cytidine ⇌ CMP + H+ + dGDP in the cytosol. dGTP:cytidine 5'-phosphotransferase (EC 2.7.1.48), encoded by EOS13748.1 or EOS14743.1.
- UTP + Uridine → UDP + H+ + UMP in the cytosol. UTP:uridine 5'-phosphotransferase (EC 2.7.1.48), encoded by EOS13748.1 or EOS14743.1.
- GTP + Uridine → GDP + H+ + UMP in the cytosol. GTP:uridine 5'-phosphotransferase (EC 2.7.1.48), encoded by EOS13748.1.
- ATP + Uridine → ADP + H+ + UMP in the cytosol. ATP:uridine 5'-phosphotransferase (EC 2.7.1.48), encoded by EOS13748.1.
- dATP + Cytidine ⇌ CMP + H+ + dADP in the cytosol. dATP:cytidine 5'-phosphotransferase (EC 2.7.1.48), encoded by EOS13748.1 or EOS14743.1.
- NADPH + H+ + trdox ⇌ NADP + trdrd in the cytosol. NADPH:oxidized-thioredoxin oxidoreductase (EC 1.6.4.5, 1.8.1.9), encoded by EOS09527.1.
- UTP + trdrd → H2O + dUTP + trdox in the cytosol. 2'-Deoxyuridine 5'-triphosphate:oxydized-thioredoxin 2'-oxidoreductase (EC 1.17.4.2), encoded by EOS08778.1.
- H2O + CTP → PPi + CMP + 2 H+ in the cytosol. CTP diphosphohydrolase (diphosphate-forming) (EC 3.6.1.-, 3.6.1.65, 3.6.1.8), encoded by EOS13605.1.
- 2'-Deoxy-5-hydroxymethylcytidine-5'-diphosphate + ATP → 2'-Deoxy-5-hydroxymethylcytidine-5'-triphosphate + ADP in the cytosol. ATP:2'-deoxy-5-hydroxymethylcytidine-5'-diphosphate phosphotransferase (EC 2.7.4.6), encoded by EOS15047.1.
- H2O + dCMP → Deoxycytidine + Phosphate in the cytosol. 2'-Deoxycytidine 5'-monophosphate phosphohydrolase (EC 3.1.3.-, 3.1.3.5), encoded by EOS14239.1 or EOS14238.1 or EOS12759.1 or EOS09348.1.
- H2O + H+ + Deoxycytidine → NH3 + Deoxyuridine in the cytosol. Deoxycytidine aminohydrolase (EC 3.5.4.14, 3.5.4.5), encoded by EOS11882.1.
- H2O + H+ + dCMP → dUMP + NH3 in the cytosol. dCMP aminohydrolase (EC 3.5.4.12), encoded by EOS13646.1.
- S-Dihydroorotate + H2O ⇌ N-Carbamoyl-L-aspartate + H+ in the cytosol. (S)-Dihydroorotate amidohydrolase (EC 3.5.2.3), encoded by EOS11986.1.
- 2',3'-Cyclic CMP + H2O → 3'-CMP + H+ in the cytosol. 2',3'-Cyclic CMP 3'-nucleotidohydrolase (EC 3.1.4.16), encoded by EOS12759.1.
- H2O + CMP → Phosphate + Cytidine in the cytosol. Cytidine-5'-monophosphate phosphohydrolase (EC 3.1.3.5, 3.1.3.91), encoded by EOS09348.1 or EOS14239.1 or EOS14238.1 or EOS12759.1.
- GTP + Cytidine → GDP + CMP + H+ in the cytosol. GTP:cytidine 5'-phosphotransferase (EC 2.7.1.-, 2.7.1.48), encoded by EOS13748.1.
- ATP + Cytidine → ADP + CMP + H+ in the cytosol. ATP:cytidine 5'-phosphotransferase (EC 2.7.1.-, 2.7.1.213, 2.7.1.48), encoded by EOS13748.1.
- UTP + Cytidine → UDP + CMP + H+ in the cytosol. UTP:cytidine 5'-phosphotransferase (EC 2.7.1.48), encoded by EOS13748.1.
- H2O + H+ + Cytidine → NH3 + Uridine in the cytosol. Cytidine aminohydrolase (EC 3.5.4.5), encoded by EOS11882.1.
- 2',3'-Cyclic UMP + H2O → 3'-UMP + H+ in the cytosol. 2',3'-Cyclic UMP 3'-nucleotidohydrolase (EC 3.1.4.16), encoded by EOS12759.1.
- H2O + 2 ATP + L-Glutamine + H2CO3 → 2 ADP + Phosphate + L-Glutamate + 2 H+ + Carbamoylphosphate in the cytosol. hydrogen-carbonate:L-glutamine amido-ligase (ADP-forming, carbamate-phosphorylating) (EC 6.3.5.5), encoded by (EOS09235.1 or EOS12168.1) and EOS12167.1.
- L-Aspartate + Carbamoylphosphate → Phosphate + H+ + N-Carbamoyl-L-aspartate in the cytosol. Carbamoyl-phosphate:L-aspartate carbamoyltransferase (EC 2.1.3.2), encoded by EOS10281.1 or EOS10282.1.
- NAD + S-Dihydroorotate ⇌ NADH + H+ + Orotate in the cytosol. (S)-dihydroorotate:NAD+ oxidoreductase (EC 1.3.1.14, 1.3.3.2), encoded by EOS10255.1 or EOS10256.1.
- Orotate + PRPP → PPi + H+ + Orotidylic acid in the cytosol. Orotidine-5'-phosphate:diphosphate phospho-alpha-D-ribosyl-transferase (EC 2.4.2.10), encoded by EOS11302.1.
- Orotidylic acid + H+ → UMP + CO2 in the cytosol. orotidine-5'-phosphate carboxy-lyase (UMP-forming) (EC 4.1.1.23), encoded by EOS14296.1.
- ATP + UDP ⇌ ADP + UTP in the cytosol. ATP:UDP phosphotransferase (EC 2.7.4.6), encoded by EOS15047.1.
- H2O + UTP → PPi + 2 H+ + UMP in the cytosol. Uridine triphosphate pyrophosphohydrolase (EC 3.6.1.19, 3.6.1.8), encoded by EOS13605.1.
- H2O + ATP + L-Glutamine + UTP → ADP + Phosphate + L-Glutamate + CTP + 2 H+ in the cytosol. UTP:L-glutamine amido-ligase (ADP-forming) (EC 6.3.4.2), encoded by EOS10295.1.
- ATP + NH3 + UTP → ADP + Phosphate + CTP + 2 H+ in the cytosol. UTP:ammonia ligase(ADP-forming) (EC 6.3.4.2), encoded by EOS10295.1.